One subsystem of L_lactis_310 (DriesClose/Validation-PaRMMoSaHN), a genome-scale metabolic model of an organism or community that the file does not name: 5 reactions and 4 genes.

1. L-Tryptophan:2-oxoglutarate aminotransferase, EC 2.6.1.1, 2.6.1.57, 2.6.1.27
   2-Oxoglutarate + L-Tryptophan ⇌ L-Glutamate + Indolepyruvate  (cytosol)
   Genes: MAHDIM_00625 or MAHDIM_01400 or MAHDIM_10410

2. L-Phenylalanine:2-oxoglutarate aminotransferase, EC 2.6.1.1, 2.6.1.57, 2.6.1.27
   2-Oxoglutarate + L-Phenylalanine ⇌ L-Glutamate + Phenylpyruvate  (cytosol)
   Genes: MAHDIM_00625 or MAHDIM_01400 or MAHDIM_10410

3. 5-Hydroxy-L-tryptophan:2-oxoglutarate aminotransferase, EC 2.6.1.1, 2.6.1.57, 2.6.1.27
   2-Oxoglutarate + 5-Hydroxy-L-tryptophan ⇌ L-Glutamate + 5-Hydroxyindolepyruvate  (cytosol)
   Genes: MAHDIM_00625 or MAHDIM_01400 or MAHDIM_10410

4. phenylpyruvate carboxy-lyase (phenylacetaldehyde-forming), EC 4.1.1.43
   H+ + Phenylpyruvate → CO2 + alpha-Tolualdehyde  (cytosol)
   Genes: MAHDIM_00665

5. 3-(indol-3-yl)pyruvate carboxy-lyase [(2-indol-3-yl)acetaldehyde-forming], EC 4.1.1.43
   H+ + Indolepyruvate → CO2 + Indoleacetaldehyde  (cytosol)
   Genes: MAHDIM_00665

Genes: MAHDIM_00625, MAHDIM_01400, MAHDIM_10410, MAHDIM_00665

Subsystem: L-phenylalanine degradation II (anaerobic)